Glucosinolate biosynthesis in Bos taurus
Subsystem of Path2Models BMID000000140566, a genome-scale metabolic model of Bos taurus. It holds 4 reactions and 7 genes.
The model assigns no subsystems; reactions are grouped by the KEGG pathway of their KEGG reaction, so a group may be only a fragment of its pathway. Arrows are two-way because the pipeline did not curate directions.

- 4-methylthio-2-oxobutanoate + an L-amino acid <-> a 2-oxocarboxylate + L-methionine zwitterion in the intracellular. L-methionine:2-oxo-acid aminotransferase (EC 2.6.1.-, 2.6.1.88), encoded by MetaCyc_533481_MONOMER.
- 3-methyl-2-oxobutanoate + L-glutamate <-> L-valine zwitterion + 2-oxoglutarate in the intracellular. L-Valine:2-oxoglutarate aminotransferase (EC 2.6.1.42, 2.6.1.6), encoded by BCAT2 or BCAT1 or MetaCyc_505926_MONOMER or MetaCyc_281643_MONOMER.
- 2-oxoglutarate + L-isoleucine zwitterion <-> (S)-3-methyl-2-oxovalerate + L-glutamate in the intracellular. L-Isoleucine:2-oxoglutarate aminotransferase (EC 2.6.1.42, 2.6.1.67), encoded by BCAT2 or BCAT1 or 520692 or LOC782545 or MetaCyc_505926_MONOMER or MetaCyc_281643_MONOMER.
- 4-methyl-2-oxopentanoate + L-glutamate <-> L-leucine zwitterion + 2-oxoglutarate in the intracellular. L-Leucine:2-oxoglutarate aminotransferase (EC 2.6.1.42, 2.6.1.6, 2.6.1.67), encoded by BCAT2 or BCAT1 or MetaCyc_505926_MONOMER or MetaCyc_281643_MONOMER.

Genes: BCAT2, BCAT1, MetaCyc_505926_MONOMER, MetaCyc_281643_MONOMER, 520692, LOC782545, MetaCyc_533481_MONOMER